Pathway: Metabolic pathways - Corynebacterium minutissimum (part 2 of 6)
KEGG pathway cmin01100
Organism: Corynebacterium minutissimum (Prokaryotes > Bacteria > Actinomycetota > Corynebacterium)
Derived from the reference map by orthology, which does not show that the pathway is active here.

[Histidine biosynthesis, PRPP => histidine (module M00026, complete in this genome)]
(6) D-erythro-1-(Imidazol-4-yl)glycerol 3-phosphate <=> 3-(Imidazol-4-yl)-2-oxopropyl phosphate. D-erythro-1-(Imidazol-4-yl)glycerol 3-phosphate <=> 3-(Imidazol-4-yl)-2-oxopropyl phosphate + H2O (R03457, EC 4.2.1.19). Catalysed by imidazoleglycerol-phosphate dehydratase: hisB (NCTC10288_00858).
(7) 3-(Imidazol-4-yl)-2-oxopropyl phosphate <=> L-Histidinol phosphate. L-Histidinol phosphate + 2-Oxoglutarate <=> 3-(Imidazol-4-yl)-2-oxopropyl phosphate + L-Glutamate (R03243, EC 2.6.1.9). Catalysed by histidinol-phosphate aminotransferase: hisC (NCTC10288_00857), pat (NCTC10288_01884), aroT (NCTC10288_02418).
(8) L-Histidinol phosphate <=> L-Histidinol. L-Histidinol phosphate + H2O <=> L-Histidinol + Orthophosphate (R03013, EC 3.1.3.15). Catalysed by histidinol-phosphatase: hisN (NCTC10288_01805).
(9) L-Histidinol <=> L-Histidinal. L-Histidinol + NAD+ <=> L-Histidinal + NADH + H+ (R03012, EC 1.1.1.23). Catalysed by histidinol dehydrogenase: hisD (NCTC10288_00856).
(10) L-Histidinal <=> L-Histidine. L-Histidinal + H2O + NAD+ <=> L-Histidine + NADH + H+ (R01163, EC 1.1.1.23). Catalysed by histidinol dehydrogenase: hisD.

[Lysine biosynthesis, succinyl-DAP pathway, aspartate => lysine (module M00016, complete in this genome)]
(1) L-Aspartate <=> 4-Phospho-L-aspartate. ATP + L-Aspartate <=> ADP + 4-Phospho-L-aspartate (R00480, EC 2.7.2.4). Catalysed by aspartate kinase: lysC (NCTC10288_02357).
(2) 4-Phospho-L-aspartate <=> L-Aspartate 4-semialdehyde. L-Aspartate 4-semialdehyde + Orthophosphate + NADP+ <=> 4-Phospho-L-aspartate + NADPH + H+ (R02291, EC 1.2.1.11). Catalysed by aspartate-semialdehyde dehydrogenase: asd (NCTC10288_02356).
(3) L-Aspartate 4-semialdehyde <=> (2S,4S)-4-Hydroxy-2,3,4,5-tetrahydrodipicolinate. L-Aspartate 4-semialdehyde + Pyruvate <=> (2S,4S)-4-Hydroxy-2,3,4,5-tetrahydrodipicolinate + H2O (R10147, EC 4.3.3.7). Catalysed by 4-hydroxy-tetrahydrodipicolinate synthase: dapA2 (NCTC10288_00964), dapA1 (NCTC10288_01920).
(4) (2S,4S)-4-Hydroxy-2,3,4,5-tetrahydrodipicolinate <=> 2,3,4,5-Tetrahydrodipicolinate. 2,3,4,5-Tetrahydrodipicolinate + NAD+ + H2O <=> (2S,4S)-4-Hydroxy-2,3,4,5-tetrahydrodipicolinate + NADH + H+ (R04198, EC 1.17.1.8). Catalysed by 4-hydroxy-tetrahydrodipicolinate reductase: dapB (NCTC10288_00962). Alternatively: 2,3,4,5-Tetrahydrodipicolinate + NADP+ + H2O <=> (2S,4S)-4-Hydroxy-2,3,4,5-tetrahydrodipicolinate + NADPH + H+ (R04199, EC 1.17.1.8). Catalysed by 4-hydroxy-tetrahydrodipicolinate reductase: dapB.
(5) 2,3,4,5-Tetrahydrodipicolinate <=> N-Succinyl-2-L-amino-6-oxoheptanedioate. Succinyl-CoA + 2,3,4,5-Tetrahydrodipicolinate + H2O <=> CoA + N-Succinyl-2-L-amino-6-oxoheptanedioate (R04365, EC 2.3.1.117). Catalysed by 2,3,4,5-tetrahydropyridine-2,6-dicarboxylate N-succinyltransferase: dapD (NCTC10288_01554).
(6) N-Succinyl-2-L-amino-6-oxoheptanedioate <=> N-Succinyl-LL-2,6-diaminoheptanedioate. N-Succinyl-LL-2,6-diaminoheptanedioate + 2-Oxoglutarate <=> N-Succinyl-2-L-amino-6-oxoheptanedioate + L-Glutamate (R04475, EC 2.6.1.17). Catalysed by acetylornithine/N-succinyldiaminopimelate aminotransferase: argD (NCTC10288_01163); N-succinyldiaminopimelate aminotransferase: dapC_2 (NCTC10288_01783).
(7) N-Succinyl-LL-2,6-diaminoheptanedioate <=> LL-2,6-Diaminoheptanedioate. N-Succinyl-LL-2,6-diaminoheptanedioate + H2O <=> Succinate + LL-2,6-Diaminoheptanedioate (R02734, EC 3.5.1.18). Catalysed by succinyl-diaminopimelate desuccinylase: dapE_1 (NCTC10288_01552).
(8) LL-2,6-Diaminoheptanedioate <=> meso-2,6-Diaminoheptanedioate (R02735, EC 5.1.1.7). Catalysed by diaminopimelate epimerase: dapF (NCTC10288_00992).
(9) meso-2,6-Diaminoheptanedioate <=> L-Lysine. meso-2,6-Diaminoheptanedioate <=> L-Lysine + CO2 (R00451, EC 4.1.1.20). Catalysed by diaminopimelate decarboxylase: lysA (NCTC10288_01490).

[Gluconeogenesis, oxaloacetate => fructose-6P (module M00003, complete in this genome)]
(1) Oxaloacetate <=> Phosphoenolpyruvate. GTP + Oxaloacetate <=> GDP + Phosphoenolpyruvate + CO2 (R00431, EC 4.1.1.32). Catalysed by phosphoenolpyruvate carboxykinase (GTP): pck (NCTC10288_00207). Alternatively: ITP + Oxaloacetate <=> IDP + Phosphoenolpyruvate + CO2 (R00726, EC 4.1.1.32). Catalysed by phosphoenolpyruvate carboxykinase (GTP): pck.
(2) Phosphoenolpyruvate <=> 2-Phospho-D-glycerate. Reaction R00658 (eno), as in step 9 of module M00001.
(3) 2-Phospho-D-glycerate <=> 3-Phospho-D-glycerate. Reaction R01518 (gpmA), as in step 8 of module M00001.
(4) 3-Phospho-D-glycerate <=> 3-Phospho-D-glyceroyl phosphate. Reaction R01512 (pgk), as in step 7 of module M00001.
(5) 3-Phospho-D-glyceroyl phosphate <=> D-Glyceraldehyde 3-phosphate. Reaction R01061 (gapA, gapB), as in step 6 of module M00001.
(6) D-Glyceraldehyde 3-phosphate <=> Glycerone phosphate. Reaction R01015 (tpiA), as in step 5 of module M00001.
(7) Glycerone phosphate + D-Glyceraldehyde 3-phosphate <=> D-Fructose 1,6-bisphosphate. Reaction R01068 (fda), as in step 4 of module M00001.
(8) D-Fructose 1,6-bisphosphate <=> D-Fructose 6-phosphate. D-Fructose 1,6-bisphosphate + H2O <=> D-Fructose 6-phosphate + Orthophosphate (R00762, EC 3.1.3.11). Catalysed by fructose-1,6-bisphosphatase II: glpX (NCTC10288_01607).

[Methionine biosynthesis, aspartate => homoserine => methionine (module M00017, complete in this genome)]
(1) L-Aspartate <=> 4-Phospho-L-aspartate. Reaction R00480 (lysC), as in step 1 of module M00016.
(2) 4-Phospho-L-aspartate <=> L-Aspartate 4-semialdehyde. Reaction R02291 (asd), as in step 2 of module M00016.
(3) L-Aspartate 4-semialdehyde <=> L-Homoserine. L-Homoserine + NAD+ <=> L-Aspartate 4-semialdehyde + NADH + H+ (R01773, EC 1.1.1.3). Catalysed by homoserine dehydrogenase: hom (NCTC10288_01489). Alternatively: L-Homoserine + NADP+ <=> L-Aspartate 4-semialdehyde + NADPH + H+ (R01775, EC 1.1.1.3). Catalysed by homoserine dehydrogenase: hom.
(4) L-Homoserine <=> O-Succinyl-L-homoserine. Succinyl-CoA + L-Homoserine <=> CoA + O-Succinyl-L-homoserine (R01777, EC 2.3.1.46). Catalysed by homoserine O-acetyltransferase/O-succinyltransferase: metX (NCTC10288_02037).
(5) O-Succinyl-L-homoserine <=> L-Cystathionine. O-Succinyl-L-homoserine + L-Cysteine <=> L-Cystathionine + Succinate (R03260, EC 2.5.1.48). Catalysed by cystathionine gamma-synthase: metB (NCTC10288_00521).
(6) From the product of step 3: L-Homoserine <=> O-Phospho-L-homoserine. ATP + L-Homoserine <=> ADP + O-Phospho-L-homoserine (R01771, EC 2.7.1.39). Catalysed by homoserine kinase: thrB (NCTC10288_01488).
(7) O-Phospho-L-homoserine <=> L-Cystathionine. Reaction R13363. No gene is listed for this step.
(8) L-Cystathionine <=> L-Homocysteine. L-Cystathionine + H2O <=> L-Homocysteine + Ammonia + Pyruvate (R01286, EC 4.4.1.13). Catalysed by cysteine-S-conjugate beta-lyase: metC (NCTC10288_00617).
(9) L-Homocysteine <=> L-Methionine. 5-Methyltetrahydropteroyltri-L-glutamate + L-Homocysteine <=> Tetrahydropteroyltri-L-glutamate + L-Methionine (R04405, EC 2.1.1.14). Catalysed by 5-methyltetrahydropteroyltriglutamate--homocysteine methyltransferase: yhcE (NCTC10288_00841), metE (NCTC10288_02515).

[C5 isoprenoid biosynthesis, non-mevalonate pathway (module M00096, complete in this genome)]
(1) D-Glyceraldehyde 3-phosphate + Pyruvate <=> 1-Deoxy-D-xylulose 5-phosphate. Pyruvate + D-Glyceraldehyde 3-phosphate <=> 1-Deoxy-D-xylulose 5-phosphate + CO2 (R05636, EC 2.2.1.7). Catalysed by 1-deoxy-D-xylulose-5-phosphate synthase: dxs (NCTC10288_01057).
(2) 1-Deoxy-D-xylulose 5-phosphate <=> 2-C-Methyl-D-erythritol 4-phosphate. 2-C-Methyl-D-erythritol 4-phosphate + NADP+ <=> 1-Deoxy-D-xylulose 5-phosphate + NADPH + H+ (R05688, EC 1.1.1.267). Catalysed by 1-deoxy-D-xylulose-5-phosphate reductoisomerase: dxr (NCTC10288_00929).
(3) 2-C-Methyl-D-erythritol 4-phosphate <=> 4-(Cytidine 5'-diphospho)-2-C-methyl-D-erythritol. 2-C-Methyl-D-erythritol 4-phosphate + CTP <=> 4-(Cytidine 5'-diphospho)-2-C-methyl-D-erythritol + Diphosphate (R05633, EC 2.7.7.60). Catalysed by 2-C-methyl-D-erythritol 4-phosphate cytidylyltransferase: ispD (NCTC10288_00357).
(4) 4-(Cytidine 5'-diphospho)-2-C-methyl-D-erythritol <=> 2-Phospho-4-(cytidine 5'-diphospho)-2-C-methyl-D-erythritol. 4-(Cytidine 5'-diphospho)-2-C-methyl-D-erythritol + ATP <=> 2-Phospho-4-(cytidine 5'-diphospho)-2-C-methyl-D-erythritol + ADP (R05634, EC 2.7.1.148). Catalysed by 4-diphosphocytidyl-2-C-methyl-D-erythritol kinase: ispE (NCTC10288_01677).
(5) 2-Phospho-4-(cytidine 5'-diphospho)-2-C-methyl-D-erythritol <=> 2-C-Methyl-D-erythritol 2,4-cyclodiphosphate. 2-Phospho-4-(cytidine 5'-diphospho)-2-C-methyl-D-erythritol <=> 2-C-Methyl-D-erythritol 2,4-cyclodiphosphate + CMP (R05637, EC 4.6.1.12). Catalysed by 2-C-methyl-D-erythritol 2,4-cyclodiphosphate synthase: ispF (NCTC10288_00358).
(6) 2-C-Methyl-D-erythritol 2,4-cyclodiphosphate <=> 1-Hydroxy-2-methyl-2-butenyl 4-diphosphate. 2-C-Methyl-D-erythritol 2,4-cyclodiphosphate + 2 Reduced ferredoxin <=> 1-Hydroxy-2-methyl-2-butenyl 4-diphosphate + H2O + 2 Oxidized ferredoxin (R08689, EC 1.17.7.1). Catalysed by (E)-4-hydroxy-3-methylbut-2-enyl-diphosphate synthase: ispG (NCTC10288_00931). Alternatively: 1-Hydroxy-2-methyl-2-butenyl 4-diphosphate + H2O + Oxidized flavodoxin <=> 2-C-Methyl-D-erythritol 2,4-cyclodiphosphate + Reduced flavodoxin (R10859, EC 1.17.7.3). Catalysed by (E)-4-hydroxy-3-methylbut-2-enyl-diphosphate synthase: ispG.
(7) 1-Hydroxy-2-methyl-2-butenyl 4-diphosphate <=> Isopentenyl diphosphate. 1-Hydroxy-2-methyl-2-butenyl 4-diphosphate + 2 Reduced ferredoxin + 2 H+ <=> Isopentenyl diphosphate + 2 Oxidized ferredoxin + H2O (R05884, EC 1.17.7.4). Catalysed by 4-hydroxy-3-methylbut-2-en-1-yl diphosphate reductase: ispH (NCTC10288_01602).
(8) Isopentenyl diphosphate <=> Dimethylallyl diphosphate (R01123, EC 5.3.3.2). Catalysed by isopentenyl-diphosphate Delta-isomerase: idi (NCTC10288_00620).

[Heme biosynthesis, bacteria, glutamyl-tRNA => coproporphyrin III => heme (module M00926, complete in this genome)]
(1) L-Glutamyl-tRNA(Glu) <=> (S)-4-Amino-5-oxopentanoate. L-Glutamyl-tRNA(Glu) + NADPH + H+ <=> (S)-4-Amino-5-oxopentanoate + tRNA(Glu) + NADP+ (R04109, EC 1.2.1.70). Catalysed by glutamyl-tRNA reductase: hemA (NCTC10288_02231).
(2) (S)-4-Amino-5-oxopentanoate <=> 5-Aminolevulinate. 5-Aminolevulinate <=> (S)-4-Amino-5-oxopentanoate (R02272, EC 5.4.3.8). Catalysed by glutamate-1-semialdehyde 2,1-aminomutase: hemL (NCTC10288_02210).
(3) 5-Aminolevulinate <=> Porphobilinogen. 2 5-Aminolevulinate <=> Porphobilinogen + 2 H2O (R00036, EC 4.2.1.24). Catalysed by porphobilinogen synthase: hemB (NCTC10288_02228).
(4) Porphobilinogen <=> Hydroxymethylbilane. 4 Porphobilinogen + H2O <=> Hydroxymethylbilane + 4 Ammonia (R00084, EC 2.5.1.61). Catalysed by hydroxymethylbilane synthase: hemC (NCTC10288_02230).
(5) Hydroxymethylbilane <=> Uroporphyrinogen III. Hydroxymethylbilane <=> Uroporphyrinogen III + H2O (R03165, EC 4.2.1.75). Catalysed by uroporphyrinogen III methyltransferase / synthase: hemD (NCTC10288_02229).
(6) Uroporphyrinogen III <=> Coproporphyrinogen III. Uroporphyrinogen III <=> Coproporphyrinogen III + 4 CO2 (R03197, EC 4.1.1.37). Catalysed by uroporphyrinogen decarboxylase: hemE (NCTC10288_02225).
(7) Coproporphyrinogen III <=> Coproporphyrin III. Coproporphyrinogen III + 3 Oxygen <=> Coproporphyrin III + 3 Hydrogen peroxide (R04178, EC 1.3.3.15). Catalysed by protoporphyrinogen/coproporphyrinogen III oxidase: hemG (NCTC10288_02224).
(8) Coproporphyrin III <=> Fe-coproporphyrin III. Fe-coproporphyrin III + 2 H+ <=> Coproporphyrin III + Fe2+ (R11329, EC 4.99.1.9). Catalysed by protoporphyrin/coproporphyrin ferrochelatase: hemH (NCTC10288_01287).
(9) Fe-coproporphyrin III <=> Heme. Fe-coproporphyrin III + 2 Hydrogen peroxide <=> Heme + 2 CO2 + 4 H2O (R11522, EC 1.3.98.5). Catalysed by hydrogen peroxide-dependent heme synthase: NCTC10288_01060.

[Deoxyribonucleotide biosynthesis, ADP/GDP/CDP/UDP => dATP/dGTP/dCTP/dUTP (module M00053, complete in this genome)]
(1) ADP <=> dADP. dADP + Thioredoxin disulfide + H2O <=> Thioredoxin + ADP (R02017, EC 1.17.4.1). Catalysed by ribonucleoside-diphosphate reductase alpha chain: nrdE1 (NCTC10288_00456), nrdE2 (NCTC10288_00545); ribonucleoside-diphosphate reductase beta chain: nrdF1 (NCTC10288_00458), nrdF (NCTC10288_00544).
(2) dADP <=> dATP. ATP + dADP <=> ADP + dATP (R01137, EC 2.7.4.6). Catalysed by nucleoside-diphosphate kinase: ndk (NCTC10288_00567).
(3) New starting compound: GDP <=> dGDP. dGDP + Thioredoxin disulfide + H2O <=> GDP + Thioredoxin (R02019, EC 1.17.4.1). Catalysed by ribonucleoside-diphosphate reductase alpha chain: nrdE1, nrdE2; ribonucleoside-diphosphate reductase beta chain: nrdF1, nrdF.
(4) dGDP <=> dGTP. ATP + dGDP <=> ADP + dGTP (R01857, EC 2.7.4.6). Catalysed by nucleoside-diphosphate kinase: ndk.
(5) New starting compound: CDP <=> dCDP. dCDP + Thioredoxin disulfide + H2O <=> Thioredoxin + CDP (R02024, EC 1.17.4.1). Catalysed by ribonucleoside-diphosphate reductase alpha chain: nrdE1, nrdE2; ribonucleoside-diphosphate reductase beta chain: nrdF1, nrdF.
(6) dCDP <=> dCTP. ATP + dCDP <=> ADP + dCTP (R02326, EC 2.7.4.6). Catalysed by nucleoside-diphosphate kinase: ndk.
(7) New starting compound: UDP <=> dUDP. dUDP + Thioredoxin disulfide + H2O <=> Thioredoxin + UDP (R02018, EC 1.17.4.1). Catalysed by ribonucleoside-diphosphate reductase alpha chain: nrdE1, nrdE2; ribonucleoside-diphosphate reductase beta chain: nrdF1, nrdF.
(8) dUDP <=> dUTP. ATP + dUDP <=> ADP + dUTP (R02331, EC 2.7.4.6). Catalysed by nucleoside-diphosphate kinase: ndk.

[Methylcitrate cycle (module M00982, complete in this genome)]
(1) Oxaloacetate + Propanoyl-CoA <=> 2-Methylcitrate. 2-Methylcitrate + CoA <=> Propanoyl-CoA + Oxaloacetate + H2O (R00931, EC 2.3.3.5). Catalysed by 2-methylcitrate synthase: prpC.
(2) 2-Methylcitrate <=> 2-Methyl-trans-aconitate. Reaction R11263. No gene is listed for this step.
(3) 2-Methyl-trans-aconitate <=> (Z)-But-2-ene-1,2,3-tricarboxylate. Reaction R11264. No gene is listed for this step.
* Alternative to steps 2-3: 2-Methylcitrate <=> (Z)-But-2-ene-1,2,3-tricarboxylate. 2-Methylcitrate <=> (Z)-But-2-ene-1,2,3-tricarboxylate + H2O (R04424, EC 4.2.1.79). Catalysed by 2-methylcitrate dehydratase: prpD (NCTC10288_02002).
(4) (Z)-But-2-ene-1,2,3-tricarboxylate <=> (2S,3R)-3-Hydroxybutane-1,2,3-tricarboxylate. (2S,3R)-3-Hydroxybutane-1,2,3-tricarboxylate <=> (Z)-But-2-ene-1,2,3-tricarboxylate + H2O (R04425, EC 4.2.1.99). Catalysed by aconitate hydratase A / 2-methylisocitrate dehydratase: acn.
(5) (2S,3R)-3-Hydroxybutane-1,2,3-tricarboxylate <=> Succinate. (2S,3R)-3-Hydroxybutane-1,2,3-tricarboxylate <=> Pyruvate + Succinate (R00409, EC 4.1.3.30). Catalysed by methylisocitrate lyase: prpB (NCTC10288_02001).
(6) Succinate <=> Fumarate. Reaction R02164 (sdhA, sdhB, sdhC), as in step 8 of module M00009.
(7) Fumarate <=> (S)-Malate. Reaction R01082 (fumC), as in step 9 of module M00009.
(8) (S)-Malate <=> Oxaloacetate. Reaction R00342 (mdh), as in step 10 of module M00009. Alternatively: Reaction R00361 (mqo), as in step 10 of module M00009.

[Pyrimidine deoxyribonucleotide biosynthesis, UDP => dTTP (module M00938, complete in this genome)]
(1) UDP <=> dUDP. Reaction R02018 (nrdE1, nrdE2, nrdF1, nrdF), as in step 7 of module M00053.
(2) dUDP <=> dUTP. Reaction R02331 (ndk), as in step 8 of module M00053.
(3) dUTP <=> dUMP. dUTP + H2O <=> dUMP + Diphosphate (R02100, EC 3.6.1.23). Catalysed by dUTP diphosphatase: dut1 (NCTC10288_01053).
(4) dUMP <=> dTMP. dUMP + 5,10-Methylenetetrahydrofolate <=> Dihydrofolate + dTMP (R02101, EC 2.1.1.45). Catalysed by thymidylate synthase: thyA (NCTC10288_01741). Alternatively: 5,10-Methylenetetrahydrofolate + dUMP + NADPH + H+ <=> Tetrahydrofolate + dTMP + NADP+ (R06613, EC 2.1.1.148). Catalysed by thymidylate synthase (FAD): thyX (NCTC10288_00963).
(5) dTMP <=> dTDP. ATP + dTMP <=> ADP + dTDP (R02094, EC 2.7.4.9). Catalysed by dTMP kinase: tmk (NCTC10288_01861).
(6) dTDP <=> dTTP. ATP + dTDP <=> ADP + dTTP (R02093, EC 2.7.4.6). Catalysed by nucleoside-diphosphate kinase: ndk.

[UDP-MurNAc biosynthesis, Fru-6P => UDP-MurNAc (module M00995, complete in this genome)]
(1) D-Fructose 6-phosphate <=> D-Glucosamine 6-phosphate. L-Glutamine + D-Fructose 6-phosphate <=> L-Glutamate + D-Glucosamine 6-phosphate (R00768, EC 2.6.1.16). Catalysed by glutamine---fructose-6-phosphate transaminase (isomerizing): glmS (NCTC10288_02082).
(2) D-Glucosamine 6-phosphate <=> alpha-D-Glucosamine 1-phosphate. alpha-D-Glucosamine 1-phosphate <=> D-Glucosamine 6-phosphate (R02060, EC 5.4.2.10). Catalysed by phosphoglucosamine mutase: glmM (NCTC10288_02087).
(3) alpha-D-Glucosamine 1-phosphate <=> N-Acetyl-alpha-D-glucosamine 1-phosphate. Acetyl-CoA + alpha-D-Glucosamine 1-phosphate <=> CoA + N-Acetyl-alpha-D-glucosamine 1-phosphate (R05332, EC 2.3.1.157). Catalysed by bifunctional UDP-N-acetylglucosamine pyrophosphorylase / glucosamine-1-phosphate N-acetyltransferase: glmU (NCTC10288_01645).
(4) N-Acetyl-alpha-D-glucosamine 1-phosphate <=> UDP-N-acetyl-alpha-D-glucosamine. UTP + N-Acetyl-alpha-D-glucosamine 1-phosphate <=> Diphosphate + UDP-N-acetyl-alpha-D-glucosamine (R00416, EC 2.7.7.23). Catalysed by bifunctional UDP-N-acetylglucosamine pyrophosphorylase / glucosamine-1-phosphate N-acetyltransferase: glmU.
(5) UDP-N-acetyl-alpha-D-glucosamine <=> UDP-N-acetyl-3-(1-carboxyvinyl)-D-glucosamine. Phosphoenolpyruvate + UDP-N-acetyl-alpha-D-glucosamine <=> UDP-N-acetyl-3-(1-carboxyvinyl)-D-glucosamine + Orthophosphate (R00660, EC 2.5.1.7). Catalysed by UDP-N-acetylglucosamine 1-carboxyvinyltransferase: murA (NCTC10288_00431).
(6) UDP-N-acetyl-3-(1-carboxyvinyl)-D-glucosamine <=> UDP-N-acetylmuramate. UDP-N-acetylmuramate + NAD+ <=> UDP-N-acetyl-3-(1-carboxyvinyl)-D-glucosamine + NADH + H+ (R03191, EC 1.3.1.98). Catalysed by UDP-N-acetylmuramate dehydrogenase: murB (NCTC10288_02256). Alternatively: UDP-N-acetylmuramate + NADP+ <=> UDP-N-acetyl-3-(1-carboxyvinyl)-D-glucosamine + NADPH + H+ (R03192, EC 1.3.1.98). Catalysed by UDP-N-acetylmuramate dehydrogenase: murB.

[Tryptophan biosynthesis, chorismate => tryptophan (module M00023, complete in this genome)]
(1) Chorismate <=> Anthranilate. Chorismate + Ammonia <=> Anthranilate + Pyruvate + H2O (R00985, EC 4.1.3.27). Catalysed by anthranilate synthase component I: trpE (NCTC10288_00041); anthranilate synthase component II: trpG (NCTC10288_00040). Alternatively: Chorismate + L-Glutamine <=> Anthranilate + Pyruvate + L-Glutamate (R00986, EC 4.1.3.27). Catalysed by anthranilate synthase component I: trpE; anthranilate synthase component II: trpG.
(2) Anthranilate <=> N-(5-Phospho-D-ribosyl)anthranilate. N-(5-Phospho-D-ribosyl)anthranilate + Diphosphate <=> Anthranilate + 5-Phospho-alpha-D-ribose 1-diphosphate (R01073, EC 2.4.2.18). Catalysed by anthranilate phosphoribosyltransferase: trpD (NCTC10288_00039).
(3) N-(5-Phospho-D-ribosyl)anthranilate <=> 1-(2-Carboxyphenylamino)-1-deoxy-D-ribulose 5-phosphate (R03509, EC 5.3.1.24). Catalysed by indole-3-glycerol phosphate synthase / phosphoribosylanthranilate isomerase: trpC2 (NCTC10288_00038); phosphoribosyl isomerase A: hisA.
(4) 1-(2-Carboxyphenylamino)-1-deoxy-D-ribulose 5-phosphate <=> Indoleglycerol phosphate. 1-(2-Carboxyphenylamino)-1-deoxy-D-ribulose 5-phosphate <=> Indoleglycerol phosphate + CO2 + H2O (R03508, EC 4.1.1.48). Catalysed by indole-3-glycerol phosphate synthase: trpC1 (NCTC10288_00867); indole-3-glycerol phosphate synthase / phosphoribosylanthranilate isomerase: trpC2.
(5) Indoleglycerol phosphate <=> L-Tryptophan. L-Serine + Indoleglycerol phosphate <=> L-Tryptophan + D-Glyceraldehyde 3-phosphate + H2O (R02722, EC 4.2.1.20). Catalysed by tryptophan synthase alpha chain: trpA (NCTC10288_00036); tryptophan synthase beta chain: trpB (NCTC10288_00037).

[Ornithine biosynthesis, glutamate => ornithine (module M00028, complete in this genome)]
(1) L-Glutamate <=> N-Acetyl-L-glutamate. Acetyl-CoA + L-Glutamate <=> CoA + N-Acetyl-L-glutamate (R00259, EC 2.3.1.1). Catalysed by glutamate N-acetyltransferase / amino-acid N-acetyltransferase: argJ (NCTC10288_01161); N-acetylglutamate synthase: NCTC10288_00291.
(2) N-Acetyl-L-glutamate <=> N-Acetyl-L-glutamate 5-phosphate. ATP + N-Acetyl-L-glutamate <=> ADP + N-Acetyl-L-glutamate 5-phosphate (R02649, EC 2.7.2.8). Catalysed by acetylglutamate kinase: argB (NCTC10288_01162).
(3) N-Acetyl-L-glutamate 5-phosphate <=> N-Acetyl-L-glutamate 5-semialdehyde. N-Acetyl-L-glutamate 5-semialdehyde + Orthophosphate + NADP+ <=> N-Acetyl-L-glutamate 5-phosphate + NADPH + H+ (R03443, EC 1.2.1.38). Catalysed by N-acetyl-gamma-glutamyl-phosphate reductase: argC (NCTC10288_01160).
(4) N-Acetyl-L-glutamate 5-semialdehyde <=> N-Acetylornithine. N-Acetylornithine + 2-Oxoglutarate <=> N-Acetyl-L-glutamate 5-semialdehyde + L-Glutamate (R02283, EC 2.6.1.11). Catalysed by acetylornithine/N-succinyldiaminopimelate aminotransferase: argD.
(5) N-Acetylornithine <=> L-Ornithine. N-Acetylornithine + L-Glutamate <=> L-Ornithine + N-Acetyl-L-glutamate (R02282, EC 2.3.1.35). Catalysed by glutamate N-acetyltransferase / amino-acid N-acetyltransferase: argJ.

[Guanine ribonucleotide biosynthesis, IMP => GDP,GTP (module M00050, complete in this genome)]
(1) IMP <=> Xanthosine 5'-phosphate. IMP + NAD+ + H2O <=> Xanthosine 5'-phosphate + NADH + H+ (R01130, EC 1.1.1.205). Catalysed by IMP dehydrogenase: guaB2 (NCTC10288_02066), guaB1 (NCTC10288_02067).
(2) Xanthosine 5'-phosphate <=> GMP. ATP + Xanthosine 5'-phosphate + Ammonia <=> AMP + Diphosphate + GMP (R01230, EC 6.3.5.2). Catalysed by GMP synthase (glutamine-hydrolysing): guaA (NCTC10288_02064). Alternatively: ATP + Xanthosine 5'-phosphate + L-Glutamine + H2O <=> AMP + Diphosphate + GMP + L-Glutamate (R01231, EC 6.3.5.2). Catalysed by GMP synthase (glutamine-hydrolysing): guaA.
(3) GMP <=> GDP. ATP + GMP <=> ADP + GDP (R00332, EC 2.7.4.8). Catalysed by guanylate kinase: gmk (NCTC10288_01343).
(4) GDP <=> GTP. ATP + GDP <=> ADP + GTP (R00330, EC 2.7.4.6). Catalysed by nucleoside-diphosphate kinase: ndk.

[Coenzyme A biosynthesis, pantothenate => CoA (module M00120, complete in this genome)]
(1) Pantothenate <=> D-4'-Phosphopantothenate. ATP + Pantothenate <=> ADP + D-4'-Phosphopantothenate (R03018, EC 2.7.1.33). Catalysed by type I pantothenate kinase: coaA (NCTC10288_01618).
(2) D-4'-Phosphopantothenate <=> (R)-4'-Phosphopantothenoyl-L-cysteine. CTP + D-4'-Phosphopantothenate + L-Cysteine <=> CMP + Diphosphate + (R)-4'-Phosphopantothenoyl-L-cysteine (R04231, EC 6.3.2.5). Catalysed by phosphopantothenoylcysteine decarboxylase / phosphopantothenate---cysteine ligase: dfp (NCTC10288_01341).
(3) (R)-4'-Phosphopantothenoyl-L-cysteine <=> Pantetheine 4'-phosphate. (R)-4'-Phosphopantothenoyl-L-cysteine <=> Pantetheine 4'-phosphate + CO2 (R03269, EC 4.1.1.36). Catalysed by phosphopantothenoylcysteine decarboxylase / phosphopantothenate---cysteine ligase: dfp.
(4) Pantetheine 4'-phosphate <=> Dephospho-CoA. ATP + Pantetheine 4'-phosphate <=> Diphosphate + Dephospho-CoA (R03035, EC 2.7.7.3). Catalysed by pantetheine-phosphate adenylyltransferase: coaD (NCTC10288_01358).
(5) Dephospho-CoA <=> CoA. ATP + Dephospho-CoA <=> ADP + CoA (R00130, EC 2.7.1.24). Catalysed by dephospho-CoA kinase: coaE (NCTC10288_01139).

[Biotin biosynthesis, pimeloyl-ACP/CoA => biotin (module M00123, complete in this genome)]
(1) Pimeloyl-[acyl-carrier protein] <=> 8-Amino-7-oxononanoate. Pimeloyl-[acyl-carrier protein] + L-Alanine <=> 8-Amino-7-oxononanoate + Acyl-carrier protein + CO2 (R10124, EC 2.3.1.47). Catalysed by 8-amino-7-oxononanoate synthase: bioF (NCTC10288_01031).
(2) New starting compound: Pimeloyl-CoA <=> 8-Amino-7-oxononanoate. Pimeloyl-CoA + L-Alanine <=> 8-Amino-7-oxononanoate + CoA + CO2 (R03210, EC 2.3.1.47). Catalysed by 8-amino-7-oxononanoate synthase: bioF.
(3) 8-Amino-7-oxononanoate <=> 7,8-Diaminononanoate. S-Adenosyl-L-methionine + 8-Amino-7-oxononanoate <=> S-Adenosyl-4-methylthio-2-oxobutanoate + 7,8-Diaminononanoate (R03231, EC 2.6.1.62). Catalysed by adenosylmethionine---8-amino-7-oxononanoate aminotransferase: bioA (NCTC10288_02492).
(4) 7,8-Diaminononanoate <=> Dethiobiotin. ATP + 7,8-Diaminononanoate + CO2 <=> ADP + Orthophosphate + Dethiobiotin (R03182, EC 6.3.3.3). Catalysed by dethiobiotin synthetase: bioD (NCTC10288_02493).
(5) Dethiobiotin <=> Biotin. Dethiobiotin + Sulfur donor + 2 S-Adenosyl-L-methionine + 2 e- + 2 H+ <=> Biotin + 2 L-Methionine + 2 5'-Deoxyadenosine (R01078, EC 2.8.1.6). Catalysed by biotin synthase: bioB (NCTC10288_02481).

[Galactofuranan biosynthesis, decaprenyl phosphate + UDP-GlcNAc (+ dTDP-Rha/UDP-Galf) => GL-5 (module M00888, complete in this genome)]
(1) Decaprenol phosphate + UDP-N-acetyl-D-glucosamine <=> GlcNAc-pyrophosphoryldecaprenol. UDP-N-acetyl-D-glucosamine + Decaprenol phosphate <=> UMP + GlcNAc-pyrophosphoryldecaprenol (R12075, EC 2.7.8.35). Catalysed by UDP-GlcNAc:undecaprenyl-phosphate/decaprenyl-phosphate GlcNAc-1-phosphate transferase: rfe (NCTC10288_01472).
(2) GlcNAc-pyrophosphoryldecaprenol + dTDP-L-rhamnose <=> Rhamnosyl-N-acetyl-glucosaminyl-decaprenyl diphosphate. dTDP-L-rhamnose + GlcNAc-pyrophosphoryldecaprenol <=> dTDP + Rhamnosyl-N-acetyl-glucosaminyl-decaprenyl diphosphate (R12077, EC 2.4.1.289). Catalysed by N-acetylglucosaminyl-diphospho-decaprenol L-rhamnosyltransferase: wbbL (NCTC10288_01877).
(3) Rhamnosyl-N-acetyl-glucosaminyl-decaprenyl diphosphate + UDP-alpha-D-galactofuranose <=> Glycolipid 3. UDP-alpha-D-galactofuranose + Rhamnosyl-N-acetyl-glucosaminyl-decaprenyl diphosphate <=> UDP + Glycolipid 3 (R12078, EC 2.4.1.287). Catalysed by rhamnopyranosyl-N-acetylglucosaminyl-diphospho-decaprenol beta-1,3/1,4-galactofuranosyltransferase: glfT1 (NCTC10288_02439).
(4) Glycolipid 3 <=> Glycolipid 4. UDP-alpha-D-galactofuranose + Glycolipid 3 <=> UDP + Glycolipid 4 (R12079, EC 2.4.1.287). Catalysed by rhamnopyranosyl-N-acetylglucosaminyl-diphospho-decaprenol beta-1,3/1,4-galactofuranosyltransferase: glfT1.
(5) Glycolipid 4 <=> Glycolipid 5. UDP-alpha-D-galactofuranose + Glycolipid 4 <=> UDP + Glycolipid 5 (R12080, EC 2.4.1.288). Catalysed by galactofuranosylgalactofuranosylrhamnosyl-N-acetylglucosaminyl-diphospho-decaprenol beta-1,5/1,6-galactofuranosyltransferase: glfT (NCTC10288_00189).

[Adenine ribonucleotide biosynthesis, IMP => ADP,ATP (module M00049, complete in this genome)]
(1) IMP <=> N6-(1,2-Dicarboxyethyl)-AMP. GTP + IMP + L-Aspartate <=> GDP + Orthophosphate + N6-(1,2-Dicarboxyethyl)-AMP (R01135, EC 6.3.4.4). Catalysed by adenylosuccinate synthase: purA (NCTC10288_00271).
(2) N6-(1,2-Dicarboxyethyl)-AMP <=> AMP. N6-(1,2-Dicarboxyethyl)-AMP <=> Fumarate + AMP (R01083, EC 4.3.2.2). Catalysed by adenylosuccinate lyase: purB.
(3) AMP <=> ADP. ATP + AMP <=> 2 ADP (R00127, EC 2.7.4.3). Catalysed by adenylate kinase: adk (NCTC10288_02112).
(4) ADP <=> ATP. ATP + NDP <=> ADP + Nucleoside triphosphate (R00331, EC 2.7.4.6). Catalysed by nucleoside-diphosphate kinase: ndk.

[C1-unit interconversion, prokaryotes (module M00140, complete in this genome)]
(1) Tetrahydrofolate <=> 5,10-Methylenetetrahydrofolate. 5,10-Methylenetetrahydrofolate + Glycine + H2O <=> Tetrahydrofolate + L-Serine (R00945, EC 2.1.2.1). Catalysed by glycine hydroxymethyltransferase: glyA (NCTC10288_01617).
(2) 5,10-Methylenetetrahydrofolate <=> 5,10-Methenyltetrahydrofolate. 5,10-Methylenetetrahydrofolate + NADP+ <=> 5,10-Methenyltetrahydrofolate + NADPH (R01220, EC 1.5.1.5). Catalysed by methylenetetrahydrofolate dehydrogenase (NADP+) / methenyltetrahydrofolate cyclohydrolase: folD (NCTC10288_02039).
(3) 5,10-Methenyltetrahydrofolate <=> 10-Formyltetrahydrofolate. 5,10-Methenyltetrahydrofolate + H2O <=> 10-Formyltetrahydrofolate + H+ (R01655, EC 3.5.4.9). Catalysed by methylenetetrahydrofolate dehydrogenase (NADP+) / methenyltetrahydrofolate cyclohydrolase: folD.
(4) 10-Formyltetrahydrofolate <=> Tetrahydrofolate. Tetrahydrofolate + Formate + ATP <=> ADP + Orthophosphate + 10-Formyltetrahydrofolate (R00943, EC 6.3.4.3). Catalysed by formate--tetrahydrofolate ligase: fhs (NCTC10288_01267).

[Histidine degradation, histidine => N-formiminoglutamate => glutamate (module M00045, complete in this genome)]
(1) L-Histidine <=> Urocanate. L-Histidine <=> Urocanate + Ammonia (R01168, EC 4.3.1.3). Catalysed by histidine ammonia-lyase: hutH (NCTC10288_01517).
(2) Urocanate <=> 4-Imidazolone-5-propanoate. 4-Imidazolone-5-propanoate <=> Urocanate + H2O (R02914, EC 4.2.1.49). Catalysed by urocanate hydratase: hutU (NCTC10288_01516).
(3) 4-Imidazolone-5-propanoate <=> N-Formimino-L-glutamate. 4-Imidazolone-5-propanoate + H2O <=> N-Formimino-L-glutamate (R02288, EC 3.5.2.7). Catalysed by imidazolonepropionase: hutI (NCTC10288_01515).
(4) N-Formimino-L-glutamate <=> N-Formyl-L-glutamate. Reaction R02286. No gene is listed for this step.
(5) N-Formyl-L-glutamate <=> L-Glutamate. Reaction R00525. No gene is listed for this step.
